# Cardiolipin Biosynthesis CL(18:2(9Z,12Z)/22:5(4Z,7Z,10Z,13Z,16Z)/14:0/22:5(7Z,10Z,13Z,16Z,19Z)) (SMP0658601)

Organism: Rattus norvegicus
Category: Metabolite Pathway / Metabolic

## Description
Cardiolipin (CL) is an important component of the inner mitochondrial membrane where it constitutes about 20% of the total lipid composition. It is essential for the optimal function of numerous enzymes that are involved in mitochondrial energy metabolism (Wikipedia). Cardiolipin biosynthesis occurs mainly in the mitochondria, but there also exists an alternative synthesis route for CDP-diacylglycerol that takes place in the endoplasmic reticulum. This second route may supplement this pathway. All membrane-localized enzymes are coloured dark green in the image. First, dihydroxyacetone phosphate (or glycerone phosphate) from glycolysis is used by the cytosolic enzyme glycerol-3-phosphate dehydrogenase [NAD(+)] to synthesize sn-glycerol 3-phosphate. Second, the mitochondrial outer membrane enzyme glycerol-3-phosphate acyltransferase esterifies an acyl-group to the sn-1 position of sn-glycerol 3-phosphate to form 1-acyl-sn-glycerol 3-phosphate (lysophosphatidic acid or LPA). Third, the enzyme 1-acyl-sn-glycerol-3-phosphate acyltransferase converts LPA into phosphatidic acid (PA or 1,2-diacyl-sn-glycerol 3-phosphate) by esterifying an acyl-group to the sn-2 position of the glycerol backbone. PA is then transferred to the inner mitochondrial membrane to continue cardiolipin synthesis. Fourth, magnesium-dependent phosphatidate cytidylyltransferase catalyzes the conversion of PA into CDP-diacylglycerol. Fifth, CDP-diacylglycerol--glycerol-3-phosphate 3-phosphatidyltransferase synthesizes phosphatidylglycerophosphate (PGP). Sixth, phosphatidylglycerophosphatase and protein-tyrosine phosphatase dephosphorylates PGP to form phosphatidylglycerol (PG). Last, cardiolipin synthase catalyzes the synthesis of cardiolipin by transferring a phosphatidyl group from a second CDP-diacylglycerol to PG. It requires a divalent metal cation cofactor.

## References
PMID 15057822, PMID 22673903, PMID 15489334, PMID 15632090